One subsystem of Gut microbiome atlas model msp_0429, a genome-scale metabolic model of Alistipes timonensis (metagenomic species pangenome msp_0429): 16 reactions.
The model file names no subsystems; reactions are grouped by the subsystem or pathway that their identifiers have in BiGG, VMH, KEGG or MetaCyc, so a group may be only a fragment of its pathway.

1. (R)-Mevalonate:NAD+ oxidoreductase (CoA-acetylating), EC 1.1.1.88
   2 NAD + CoA + Mevalonic acid <=> 2 NADH + 2 H+ + HMG-CoA  (cytosol)

2. ATP:(R)-5-phosphomevalonate phosphotransferase, EC 2.7.4.2
   ATP + 5-phosphomevalonate <=> ADP + 5-diphosphomevalonate  (cytosol)

3. ATP:(R)-5-diphosphomevalonate carboxy-lyase (dehydrating), EC 4.1.1.33
   ATP + 5-diphosphomevalonate => ADP + Phosphate + CO2 + Isopentenyldiphosphate  (cytosol)

4. Isopentenyl-diphosphate delta3-delta2-isomerase, EC 5.3.3.2
   Isopentenyldiphosphate <=> DMAPP  (cytosol)

5. Dimethylallyl-diphosphate:isopentenyl-diphosphate, EC 2.5.1.1, 2.5.1.10, 2.5.1.29
   Isopentenyldiphosphate + DMAPP => PPi + Geranyldiphosphate  (cytosol)

6. Geranyl-diphosphate:isopentenyl-diphosphate geranyltrans-transferase, EC 2.5.1.1, 2.5.1.10, 2.5.1.29
   Isopentenyldiphosphate + Geranyldiphosphate => PPi + Farnesyldiphosphate  (cytosol)

7. trans,trans-Farnesyl-diphosphate:isopentenyl-diphosphate, EC 2.5.1.29
   Isopentenyldiphosphate + Farnesyldiphosphate => PPi + Geranylgeranyl diphosphate  (cytosol)

8. decaprenyl synthase, EC 2.5.1.91
   7 Isopentenyldiphosphate + Farnesyldiphosphate => 7 PPi + all trans Decaprenyl diphosphate  (cytosol)

9. di-trans,poly-cis-Decaprenyl-diphosphate:isopentenyl-diphosphate, EC 2.5.1.31
   7 Isopentenyldiphosphate + trans,trans,cis-Geranylgeranyl diphosphate => 7 PPi + Bactoprenyl diphosphate  (cytosol)

10. CTP: 2-C-Methyl-D-erythritol 4-phosphate cytidylyltransferase, EC 2.7.7.60
   CTP + 2-C-methyl-D-erythritol4-phosphate <=> PPi + 4--cytidine5-diphospho-2-C-methyl-D-erythritol  (cytosol)

11. ATP: 4-(Cytidine 5'-diphospho)-2-C-methyl-D-erythritol, EC 2.7.1.148
   ATP + 4--cytidine5-diphospho-2-C-methyl-D-erythritol <=> ADP + 2-phospho-4--cytidine5-diphospho-2-C-methyl-D-erythritol  (cytosol)

12. 2-Phospho-4-(cytidine 5'-diphospho)-2-C-methyl-D-erythritol, EC 4.6.1.12
   CMP + 2-C-methyl-D-erythritol2-4-cyclodiphosphate => 2-phospho-4--cytidine5-diphospho-2-C-methyl-D-erythritol  (cytosol)

13. 1-Deoxy-D-xylulose-5-phosphate isomeroreductase, EC 1.1.1.267
   NADP + 2-C-methyl-D-erythritol4-phosphate <=> NADPH + H+ + 1-deoxy-D-xylulose5-phosphate  (cytosol)

14. (E)-4-hydroxy-3-methylbut-2-en-1-yl-diphosphate:oxidized ferredoxinoxidoreductase (hydrating), EC 1.17.7.1
   2-C-methyl-D-erythritol2-4-cyclodiphosphate + 2 Reducedferredoxin <=> H2O + 1-Hydroxy-2-methyl-2-butenyl 4-diphosphate + 2 Oxidizedferredoxin  (cytosol)

15. isopentenyl-diphosphate:NAD(P)+ oxidoreductase, EC 1.17.1.2
   NADPH + H+ + 1-Hydroxy-2-methyl-2-butenyl 4-diphosphate => H2O + NADP + Isopentenyldiphosphate  (cytosol)

16. 1-hydroxy-2-methyl-2-(E)-butenyl 4-diphosphate reductase (dmpp), EC 1.17.1.2
   NADH + H+ + 1-Hydroxy-2-methyl-2-butenyl 4-diphosphate => H2O + NAD + DMAPP  (cytosol)

Subsystem: Terpenoid backbone biosynthesis